Gut microbiome atlas model msp_0020: Terpenoid backbone biosynthesis
Organism: [Clostridium] clostridioforme 1 (metagenomic species pangenome msp_0020)
16 reactions.
The model file names no subsystems; reactions are grouped by the subsystem or pathway that their identifiers have in BiGG, VMH, KEGG or MetaCyc, so a group may be only a fragment of its pathway.

1. (R)-Mevalonate:NAD+ oxidoreductase (CoA-acetylating), EC 1.1.1.88
   2 NAD + CoA + Mevalonic acid ⇌ 2 NADH + 2 H+ + HMG-CoA  (cytosol)

2. ATP:(R)-5-phosphomevalonate phosphotransferase, EC 2.7.4.2
   ATP + 5-phosphomevalonate ⇌ ADP + 5-diphosphomevalonate  (cytosol)

3. ATP:(R)-5-diphosphomevalonate carboxy-lyase (dehydrating), EC 4.1.1.33
   ATP + 5-diphosphomevalonate → ADP + Phosphate + CO2 + Isopentenyldiphosphate  (cytosol)

4. Isopentenyl-diphosphate delta3-delta2-isomerase, EC 5.3.3.2
   Isopentenyldiphosphate ⇌ DMAPP  (cytosol)

5. Dimethylallyl-diphosphate:isopentenyl-diphosphate, EC 2.5.1.1, 2.5.1.10, 2.5.1.29
   Isopentenyldiphosphate + DMAPP → PPi + Geranyldiphosphate  (cytosol)

6. Geranyl-diphosphate:isopentenyl-diphosphate geranyltrans-transferase, EC 2.5.1.1, 2.5.1.10, 2.5.1.29
   Isopentenyldiphosphate + Geranyldiphosphate → PPi + Farnesyldiphosphate  (cytosol)

7. trans,trans-Farnesyl-diphosphate:isopentenyl-diphosphate, EC 2.5.1.29
   Isopentenyldiphosphate + Farnesyldiphosphate → PPi + Geranylgeranyl diphosphate  (cytosol)

8. decaprenyl synthase, EC 2.5.1.91
   7 Isopentenyldiphosphate + Farnesyldiphosphate → 7 PPi + all trans Decaprenyl diphosphate  (cytosol)

9. di-trans,poly-cis-Decaprenyl-diphosphate:isopentenyl-diphosphate, EC 2.5.1.31
   7 Isopentenyldiphosphate + trans,trans,cis-Geranylgeranyl diphosphate → 7 PPi + Bactoprenyl diphosphate  (cytosol)

10. CTP: 2-C-Methyl-D-erythritol 4-phosphate cytidylyltransferase, EC 2.7.7.60
   CTP + 2-C-methyl-D-erythritol4-phosphate ⇌ PPi + 4--cytidine5-diphospho-2-C-methyl-D-erythritol  (cytosol)

11. ATP: 4-(Cytidine 5'-diphospho)-2-C-methyl-D-erythritol, EC 2.7.1.148
   ATP + 4--cytidine5-diphospho-2-C-methyl-D-erythritol ⇌ ADP + 2-phospho-4--cytidine5-diphospho-2-C-methyl-D-erythritol  (cytosol)

12. 2-Phospho-4-(cytidine 5'-diphospho)-2-C-methyl-D-erythritol, EC 4.6.1.12
   CMP + 2-C-methyl-D-erythritol2-4-cyclodiphosphate → 2-phospho-4--cytidine5-diphospho-2-C-methyl-D-erythritol  (cytosol)

13. 1-Deoxy-D-xylulose-5-phosphate isomeroreductase, EC 1.1.1.267
   NADP + 2-C-methyl-D-erythritol4-phosphate ⇌ NADPH + H+ + 1-deoxy-D-xylulose5-phosphate  (cytosol)

14. (E)-4-hydroxy-3-methylbut-2-en-1-yl-diphosphate:oxidized ferredoxinoxidoreductase (hydrating), EC 1.17.7.1
   2-C-methyl-D-erythritol2-4-cyclodiphosphate + 2 Reducedferredoxin ⇌ H2O + 1-Hydroxy-2-methyl-2-butenyl 4-diphosphate + 2 Oxidizedferredoxin  (cytosol)

15. isopentenyl-diphosphate:NAD(P)+ oxidoreductase, EC 1.17.1.2
   NADPH + H+ + 1-Hydroxy-2-methyl-2-butenyl 4-diphosphate → H2O + NADP + Isopentenyldiphosphate  (cytosol)

16. 1-hydroxy-2-methyl-2-(E)-butenyl 4-diphosphate reductase (dmpp), EC 1.17.1.2
   NADH + H+ + 1-Hydroxy-2-methyl-2-butenyl 4-diphosphate → H2O + NAD + DMAPP  (cytosol)